One subsystem of Path2Models BMID000000140270, a genome-scale metabolic model of Erwinia pyrifoliae (strain Ep1/96): 12 reactions and 13 genes.
The model assigns no subsystems; reactions are grouped by the KEGG pathway of their KEGG reaction, so a group may be only a fragment of its pathway. Arrows are two-way because the pipeline did not curate directions.

1. Hydrogen selenide:NADP+ oxidoreductase, EC 1.8.1.2, 1.8.1.9
   2 H(+) + 3 H2O + 3 NADP(+) + hydrogen selenide ⇌ 5 H(+) + selenous acid + 3 NADPH  (intracellular)
   Genes: EpC_22870

2. L-selenocysteine selenide-lyase (L-alanine-forming), EC 4.4.1.16
   H(+) + L-alanine zwitterion + an oxidized electron acceptor + hydrogen selenide ⇌ AH2 + L-selenocysteine zwitterion  (intracellular)
   Genes: EpC_19040

3. O-phosphorylhomoserine:selenocysteine Se-(3-amino-3-carboxypropyl)transferase, EC 2.5.1.-, 2.5.1.48
   H(+) + O-phosphonato-L-homoserine(2-) + L-selenocysteine zwitterion ⇌ H(+) + L-selenocystathionine + phosphate  (intracellular)
   Genes: EpC_01500

4. O4-succinyl-L-homoserine:L-selenocysteine Se-(3-amino-3-carboxypropyl)transferase, EC 2.5.1.48
   H(+) + L-selenocystathionine + succinate(2-) ⇌ L-selenocysteine zwitterion + O-succinyl-L-homoserinate(1-)  (intracellular)
   Genes: EpC_01500

5. Selenocystathionine L-homocysteine-lyase (deaminating), EC 4.4.1.8
   2 H(+) + NH4(+) + pyruvate + selenohomocysteine ⇌ 2 H(+) + L-selenocystathionine + H2O  (intracellular)
   Genes: EpC_15520 or EpC_31400

6. ATP:selenate adenylyltransferase, EC 2.7.7.4
   2 H(+) + selenic acid + ATP ⇌ 2 H(+) + diphosphate(3-) + adenosine 5'-phosphoselenate  (intracellular)
   Genes: EpC_28260 or EpC_28270

7. Selenomethionine:tRNAMet ligase (AMP-forming), EC 6.1.1.10
   diphosphate(3-) + AMP + Sem-tRNA(Met) ⇌ L-selenomethionine + ATP + tRNA(Met)  (intracellular)
   Genes: EpC_04000 or EpC_13610

8. Selenomethionine methanethiol-lyase (deaminating), EC 4.4.1.1, 4.4.1.11
   NH4(+) + 2-oxobutanoate + methylselenol ⇌ L-selenomethionine + H2O  (intracellular)
   Genes: EpC_08340

9. 5-methyltetrahydropteroyltri-L-glutamate:L-selenohomocysteine Se-methyltransferase, EC 2.1.1.13, 2.1.1.14
   5 H(+) + L-selenomethionine + tetrahydropteroyltri-L-glutamate(4-) ⇌ 5 H(+) + selenohomocysteine + 5-methyltetrahydropteroyltri-L-glutamate(4-)  (intracellular)
   Genes: EpC_02180 or EpC_26600

10. Se-methyl-L-selenocysteine methaneselenol-lyase (deaminating; pyruvate-forming), EC 4.4.1.16
   H2O + Se-methyl-L-selenocysteine zwitterion ⇌ NH4(+) + pyruvate + methylselenol  (intracellular)
   Genes: EpC_19040

11. methaneselenol:NADP+ oxidoreductase, EC 1.8.1.9
   2 H2O + 2 NADP(+) + methylselenol ⇌ 2 H(+) + Methylselenic acid + 2 NADPH  (intracellular)
   Genes: EpC_22870

12. selenophosphate:L-seryl-tRNASec selenium transferase, EC 2.9.1.1
   H(+) + phosphate + L-selenocysteinyl-tRNA(Sec) ⇌ selenophosphate + L-seryl-tRNA(Sec)  (intracellular)
   Genes: EpC_05410

Genes: EpC_22870, EpC_08340, EpC_04000, EpC_13610, EpC_01500, EpC_19040, EpC_28260, EpC_28270, EpC_05410, EpC_15520, EpC_31400, EpC_02180, EpC_26600

Subsystem: Selenocompound metabolism